Propanoate metabolism in Mycoplasma bovis HB0801
Subsystem of Path2Models BMID000000142147, a genome-scale metabolic model of Mycoplasma bovis HB0801. It holds 3 reactions and 5 genes.
The model assigns no subsystems; reactions are grouped by the KEGG pathway of their KEGG reaction, so a group may be only a fragment of its pathway. Arrows are two-way because the pipeline did not curate directions.

1. ATP:propanoate phosphotransferase (MNXR4375_i), EC 2.7.2.1, 2.7.2.15
   ATP + propionate <-> propanoyl phosphate + ADP  (intracellular)
   Genes: Mbov_0151 or Mbov_0568

2. propanoyl-CoA:phosphate propanoyltransferase (MNXR4501_i), EC 2.3.1.8, 2.3.1.n10
   CoA + propanoyl phosphate <-> propionyl-CoA(4-) + phosphate  (intracellular)
   Genes: Mbov_0150 or Mbov_0567

3. 2-Hydroxybutyrate:NAD+ oxidoreductase (MNXR96_i), EC 1.1.1.27
   H(+) + NADH(2-) + 2-oxobutanoate <-> 2-hydroxybutyrate + NAD(+)  (intracellular)
   Genes: Mbov_0565